Pathway: Two-component system - Mycobacterium canettii CIPT 140070008
KEGG pathway mcv02020
Organism: Mycobacterium canettii CIPT 140070008 (Prokaryotes > Bacteria > Actinomycetota > Mycobacterium)
Genes are placed on KEGG's reference pathway by orthology. The organism may not use every step.
Class: Environmental Information Processing > Signal transduction

Two-component signal transduction systems enable bacteria to sense, respond, and adapt to changes in their environment or in their intracellular state. Each two-component system consists of a sensor protein-histidine kinase (HK) and a response regulator (RR). In the prototypical two-component pathway, the sensor HK phosphorylates its own conserved His residue in response to a signal(s) in the environment. Subsequently, the phosphoryl group of HK is transferred onto a specific Asp residue on the RR. The activated RR can then effect changes in cellular physiology, often by regulating gene expression. Two-component pathways thus often enable cells to sense and respond to stimuli by inducing changes in transcription.

Interactions and regulation (reference wiring, genes placed by orthology)
Key: -> activation, -| inhibition, => induced expression, =| repressed expression, --- binding, -+- dissociation, ..> indirect effect, -/- lost interaction, ... state change.
narL =| frdA; frdB; frdC; frdD
narL => narG; narY; BN43_30230 [narJ]; BN43_30231 [narI]
Orthophosphate is linked to senX (relation type not given)
senX -> regX (phosphorylation)
regX => pstS; senX
Potassium cation -> kdpD
kdpD -> kdpE (phosphorylation)
kdpE => kdpA; kdpB; kdpC
mprB -> mprA (phosphorylation)
mprA => pepD
CO is linked to dosT and devS (relation type not given)
devS -> devR (phosphorylation)
dosT -> devR (phosphorylation)
Nitric oxide is linked to dosT and devS (relation type not given)
Oxygen is linked to prrB (relation type not given)
prrB -> prrA (phosphorylation)
trcS -> trcR (phosphorylation)
mtrB -> mtrA (phosphorylation)
mtrA => BN43_10001 [dnaA]
glnD -> glnB

Genes
senX (BN43_10532): Two component sensor histidine kinase SenX3 [K07768; EC 2.7.13.3]
regX (BN43_10533): Two component sensory transduction protein RegX3 (transcriptional regulatory protein) (probably LuxR-family) [K07776]
pstS (BN43_20398): Periplasmic phosphate ABC transporter substrate-binding protein PstS3 (PBP-3) (PSTS3) (PHOS1) [K02040]
pstS (BN43_20402): Periplasmic phosphate-binding lipoprotein PstS2 (PBP-2) (PSTS2) [K02040]
pstS (BN43_20404): Phosphate-binding lipoprotein PstS1 (PBP-1) (PSTS1) [K02040]
htrA (BN43_30295): Putative serine protease HtrA (DegP protein) [K04771; EC 3.4.21.107]
kdpD (BN43_30056): Putative two component sensor kinase KdpD [K07646; EC 2.7.13.3]
kdpE (BN43_30055): Putative two component transcriptional regulatory protein KdpE [K07667]
kdpA (BN43_30058): Putative potassium-transporting ATPase A chain KdpA (Potassium-translocating ATPase A chain) (ATP phosphohydrolase [potassium-transporting] A chain) (Potassium binding and translocating subunit A) [K01546]
kdpB (BN43_30059): Putative Potassium-transporting P-type ATPase B chain KdpB (Potassium-translocating ATPase B chain) (ATP phosphohydrolase [potassium-transporting] B chain) (Potassium binding and translocating subunit B) [K01547; EC 7.2.2.6]
kdpC (BN43_30060): Potassium translocating ATPase, subunit C [K01548]
BN43_30568: Putative unidentified antibiotic-transport integral membrane ABC transporter [K02259; EC 1.17.99.9]
mprB (BN43_30006): Signal transduction histidine-protein kinase/phosphatase MprB [K07653; EC 2.7.13.3]
mprA (BN43_30005): DNA-binding response regulator in two-component regulatory system [K07669]
pepD (BN43_30007): Putative serine protease PepD (serine proteinase) (MTB32b) [K08372; EC 3.4.21.-]
mtrB (BN43_60254): Two component sensory transduction histidine kinase MtrB [K07654; EC 2.7.13.3]
mtrA (BN43_60255): Two component sensory transduction transcriptional regulatory protein MtrA [K07670]
BN43_10001: Chromosomal replication initiator protein DnaA [K02313]
prrB (BN43_20361): Two component sensor histidine kinase PrrB [K07655; EC 2.7.13.3]
prrA (BN43_20362): Two component response transcriptional regulatory protein PrrA [K07671]
trcS (BN43_30061): Two component sensor kinase TrcS [K07656; EC 2.7.13.3]
trcR (BN43_30062): Two component transcriptional regulatory protein TrcR [K07672]
BN43_20287: Conserved lipoprotein of unknown function, LpqR [K08641; EC 3.4.13.22]
citE (BN43_40164): Putative citrate (pro-3S)-lyase (beta subunit) CitE (citrase) (citratase) (citritase) (citridesmolase) (citrase aldolase) [K01644; EC 4.1.3.34]
BN43_60067: Conserved protein of unknown function [K01644; EC 4.1.3.34]
mez (BN43_31591): Putative [NAD] dependent malate oxidoreductase Mez (malic enzyme) (NAD-malic enzyme) (malate dehydrogenase (oxaloacetate decarboxylating)) (pyruvic-malic carboxylase) (NAD-ME) [K00027; EC 1.1.1.38]
narL (BN43_20295): Putative nitrate/nitrite response regulator protein NarL [K07684]
narG (BN43_30228): Putative respiratory nitrate reductase (alpha chain) NarG [K00370; EC 1.7.5.1, 1.7.99.-]
narY (BN43_30229): Nitrate reductase 2 (NRZ), beta subunit [K00371; EC 1.7.5.1, 1.7.99.-]
BN43_30231: Respiratory nitrate reductase (Gamma chain) NarI [K00374; EC 1.7.5.1, 1.7.99.-]
BN43_30230: Respiratory nitrate reductase subunit delta NarJ [K00373]
frdA (BN43_30679): Putative fumarate reductase [flavoprotein subunit] FrdA (fumarate dehydrogenase) (fumaric hydrogenase) [K00244; EC 1.3.5.1]
frdB (BN43_30680): Fumarate reductase (anaerobic), Fe-S subunit [K00245; EC 1.3.5.1]
frdC (BN43_30681): Putative fumarate reductase [membrane anchor subunit] FrdC (fumarate dehydrogenase) (fumaric hydrogenase) [K00246]
frdD (BN43_30682): Fumarate reductase subunit D [K00247]
devS (BN43_60116): Two component sensor histidine kinase DevS [K07682; EC 2.7.13.3]
dosT (BN43_31212): Two component hypoxia sensor histidine kinase, DosT [K27105; EC 2.7.13.3]
devR (BN43_60117): Two component transcriptional regulatory protein DevR [K07695]
BN43_90161: Conserved protein of unknown function [K02283; EC 7.4.2.8]
BN43_90160: Conserved membrane protein of unknown function [K12510]
BN43_90159: Conserved membrane protein of unknown function, alanine rich [K12511]
glnD (BN43_40625): Putative [protein-PII] uridylyltransferase GlnD (PII uridylyl-transferase) (uridylyl removing enzyme) (UTase) [K00990; EC 2.7.7.59]
glnB (BN43_40626): Putative nitrogen regulatory protein P-II GlnB [K04751]
glnA (BN43_31020): Putative glutamine synthetase GlnA3 (glutamine synthase) (GS-I) [K01915; EC 6.3.1.2]
glnA (BN43_31456): Glutamine synthetase GlnA1 (glutamine synthase) (GS-I) [K01915; EC 6.3.1.2]
glnA (BN43_31459): Putative glutamine synthetase GlnA2 (glutamine synthase) (GS-II) [K01915; EC 6.3.1.2]
glnA (BN43_40554): Putative glutamine synthetase GlnA4 (glutamine synthase) (GS-II) [K01915; EC 6.3.1.2]
fadA (BN43_10275): Putative acetyl-CoA acyltransferase FadA2 (3-ketoacyl-CoA thiolase) (beta-ketothiolase) [K00626; EC 2.3.1.9]
fadA (BN43_20310): Putative acyl-CoA thiolase FadA [K00626; EC 2.3.1.9]
BN43_20381: Putative lipid carrier protein or keto acyl-CoA thiolase [K00626; EC 2.3.1.9]
fadA (BN43_30127): Putative beta-ketoacyl CoA thiolase FadA3 [K00626; EC 2.3.1.9]
fadA (BN43_30420): Putative Acetyl-CoA acetyltransferase FadA4 (Acetoacetyl-CoA Thiolase) [K00626; EC 2.3.1.9]
BN43_31008: Putative Acetyl-CoA acetyltransferase [K00626; EC 2.3.1.9]
ltp (BN43_90016): Putative lipid carrier protein or Keto acyl-CoA thiolase Ltp3 [K00626; EC 2.3.1.9]
dctA (BN43_40103): C4-dicarboxylic acid, orotate and citrate transporter [K11103]
BN43_90181: Putative transcriptional regulatory protein (Probably Crp/Fnr-family) [K10914]
cydA (BN43_30739): Putative integral membrane cytochrome D ubiquinol oxidase (subunit I) CydA (cytochrome BD-I oxidase subunit I) [K00425; EC 7.1.1.7]
BN43_30738: Putative integral membrane cytochrome D ubiquinol oxidase (Subunit II) CydB [K00426; EC 7.1.1.7]
ptpA (BN43_31475): Phosphotyrosine protein phosphatase PtpA (protein-tyrosine-phosphatase) (PTPase) (LMW phosphatase) [K25307; EC 3.1.3.48]
celA (BN43_10070): Possible cellulase CelA1 (endoglucanase) (endo-1,4-beta-glucanase) (FI-CMCASE) (carboxymethyl cellulase) [K01179; EC 3.2.1.4]
